Pathway: Sulfur metabolism - Halomonas sp. SS10-MC5
KEGG pathway hcam00920
Organism: Halomonas sp. SS10-MC5 (Prokaryotes > Bacteria > other Gammaproteobacteria > Halomonas)
Derived from the reference map by orthology, which does not show that the pathway is active here.
Class: Metabolism > Energy metabolism

Cysteine biosynthesis, serine => cysteine (module M00021, complete in this genome)
1) L-Serine => O-Acetyl-L-serine. L-Serine + Acetyl-CoA <=> O-Acetyl-L-serine + CoA (R00586, EC 2.3.1.30). Catalysed by serine O-acetyltransferase: cysE (I4484_17660).
2) O-Acetyl-L-serine + Hydrogen sulfide => L-Cysteine. O-Acetyl-L-serine + Hydrogen sulfide <=> L-Cysteine + Acetate (R00897, EC 2.5.1.47). Catalysed by cysteine synthase: cysK (I4484_09190).

Assimilatory sulfate reduction, sulfate => H2S (module M00176, partly present)
1) Sulfate <=> Adenylyl sulfate. ATP + Sulfate <=> Diphosphate + Adenylyl sulfate (R00529, EC 2.7.7.4). Catalysed by bifunctional enzyme CysN/CysC: cysN (I4484_11800); sulfate adenylyltransferase subunit 1: cysN (I4484_15025); sulfate adenylyltransferase subunit 2: cysD (I4484_11805), cysD (I4484_15030).
2) Adenylyl sulfate => 3'-Phosphoadenylyl sulfate. ATP + Adenylyl sulfate <=> ADP + 3'-Phosphoadenylyl sulfate (R00509, EC 2.7.1.25). Catalysed by bifunctional enzyme CysN/CysC: cysN.
3) 3'-Phosphoadenylyl sulfate => Sulfite. Thioredoxin + 3'-Phosphoadenylyl sulfate <=> Thioredoxin disulfide + Sulfite + Adenosine 3',5'-bisphosphate (R02021, EC 1.8.4.8). Catalysed by phosphoadenosine phosphosulfate reductase: I4484_14455.
4) Sulfite <=> Hydrogen sulfide. Hydrogen sulfide + 3 NADP+ + 3 H2O <=> Sulfite + 3 NADPH + 3 H+ (R00858, EC 1.8.1.2). Catalysed by sulfite reductase (NADPH) hemoprotein beta-component: I4484_10885.

Dimethylsulfoniopropionate (DMSP) degradation, demethylation pathway, DMSP => methanethiol (module M00990, partly present)
1) S,S-Dimethyl-beta-propiothetin => 3-(Methylthio)propanoate. Reaction R10333. No gene is listed for this step.
2) 3-(Methylthio)propanoate => 3-(Methylthio)propanoyl-CoA. ATP + 3-(Methylthio)propanoate + CoA <=> AMP + Diphosphate + 3-(Methylthio)propanoyl-CoA (R10820, EC 6.2.1.44). Catalysed by 3-(methylthio)propionyl---CoA ligase: I4484_17150, I4484_06360.
3) 3-(Methylthio)propanoyl-CoA => 3-(Methylthio)acryloyl-CoA. 3-(Methylthio)propanoyl-CoA + Acceptor <=> 3-(Methylthio)acryloyl-CoA + Reduced acceptor (R11130, EC 1.3.99.41). Catalysed by 3-(methylsulfanyl)propanoyl-CoA dehydrogenase: I4484_06355, I4484_18925, I4484_08070.
4) 3-(Methylthio)acryloyl-CoA => Methanethiol + Acetaldehyde. 3-(Methylthio)acryloyl-CoA + 2 H2O <=> Acetaldehyde + Methanethiol + CoA + CO2 (R10936, EC 4.2.1.155). Catalysed by (methylthio)acryloyl-CoA hydratase: I4484_18915.

Further reactions
* Hydrogen sulfide => Sulfur. Hydrogen sulfide + 2 Ferricytochrome c <=> Sulfur + 2 Ferrocytochrome c + 2 H+ (R09499, EC 1.8.2.3). Catalysed by sulfide dehydrogenase [flavocytochrome c] flavoprotein chain: I4484_16170; cytochrome subunit of sulfide dehydrogenase: I4484_16165.
* 3'-Phosphoadenylyl sulfate => Adenylyl sulfate. 3'-Phosphoadenylyl sulfate + H2O <=> Adenylyl sulfate + Orthophosphate (R00508, EC 3.1.3.7). Catalysed by 3'(2'), 5'-bisphosphate nucleotidase: cysQ (I4484_11810).
* O-Succinyl-L-homoserine + Hydrogen sulfide => Succinate + L-Homocysteine. O-Succinyl-L-homoserine + Hydrogen sulfide <=> L-Homocysteine + Succinate (R01288, EC 2.5.1.-). Catalysed by O-succinylhomoserine sulfhydrylase: I4484_12915.
* Hydrogen sulfide => Polysulfide. n Hydrogen sulfide + n Quinone <=> Polysulfide + n Hydroquinone (R10152, EC 1.8.5.4). Catalysed by sulfide:quinone oxidoreductase: I4484_16650.
* Thiosulfate => Sulfite. Thiosulfate + Cyanide ion <=> Sulfite + Thiocyanate (R01931, EC 2.8.1.1). Catalysed by thiosulfate/3-mercaptopyruvate sulfurtransferase: I4484_08285, I4484_14895, I4484_15750; thiosulfate sulfurtransferase: glpE (I4484_04900).
* L-Homoserine => O-Succinyl-L-homoserine. Succinyl-CoA + L-Homoserine <=> CoA + O-Succinyl-L-homoserine (R01777, EC 2.3.1.46). Catalysed by homoserine O-acetyltransferase/O-succinyltransferase: I4484_18590, I4484_19505.

Modules complete in this genome
* Cysteine biosynthesis, serine => cysteine (M00021)
* Sulfide oxidation, sulfide => sulfur (M00985)
